SRR9206341.asm1 (Gibbons-Lab/2021_microbiome_course_data): Folate biosynthesis
Organism: an organism or community that the file does not name
6 reactions and 3 genes.
The model file names no subsystems; reactions are grouped by the subsystem or pathway that their identifiers have in BiGG, VMH, KEGG or MetaCyc, so a group may be only a fragment of its pathway.

- Folate + H+ + NADH → 7,8-Dihydrofolate + NAD+ in the cytosol. Dihydrofolate:NAD+ oxidoreductase (EC 1.5.1.3), encoded by k141_39_89 or k141_39_90. KEGG R02235; MetaNetX MNXR97399.
- Dihydroneopterin → 2 Amino 4 hydroxy 6 hydroxymethyl 7 8 dihydropteridine + Glycolaldehyde in the cytosol. Dihydroneopterin aldolase, no gene assigned. MetaNetX MNXR138235.
- 2 Amino 4 hydroxy 6 hydroxymethyl 7 8 dihydropteridine + 4-Aminobenzoate → Dihydropteroate + H2O in the cytosol. Dihydropteroate synthase, encoded by k141_67_99. MetaNetX MNXR142732.
- Chorismate + Ammonium → 4-amino-4-deoxychorismate + H2O in the cytosol. PABB (EC 2.6.1.85), no gene assigned. KEGG R05552; MetaNetX MNXR102311.
- Folate + 2 H+ + 2 NADH → 2 NAD+ + 5,6,7,8-Tetrahydrofolate in the cytosol. 5,6,7,8-Tetrahydrofolate:NAD+ oxidoreductase (EC 1.5.1.3), encoded by k141_39_89 or k141_39_90. KEGG R00937; MetaNetX MNXR104809.
- Folate + 2 H+ + 2 NADPH → 2 NADP+ + 5,6,7,8-Tetrahydrofolate in the cytosol. 5,6,7,8-Tetrahydrofolate:NADP+ oxidoreductase (EC 1.5.1.3), encoded by k141_39_89 or k141_39_90. KEGG R00940; MetaNetX MNXR104810.